Sulfolipid Biosynthesis in an organism that the file does not name
Subsystem of OptFlux repository model iLB1027_lipid, a genome-scale metabolic model of an organism that the file does not name. It holds 3 reactions and 2 genes.
The model file names no subsystems; reactions are grouped by the subsystem or pathway that their identifiers have in BiGG, VMH, KEGG or MetaCyc, so a group may be only a fragment of its pathway.

reaction | equation | compartment | EC | gene rule | PMID
Sulfoquinovosyldiacylglycerol synthase(16:0/16:0) | 1,2-Diacyl-sn-glycerol(16:0/16:0) + UDP-6-sulfoquinovose -> H+ + UDP + Sulfoquinovosyl diacylglycerol(16:0/16:0) | chloroplast | - | G_305354 | -
Delta-12 desaturase (16:2(9Z,12Z)/16:0)(SQDG sn-1) | Sulfoquinovosyl diacylglycerol(16:1(9Z)/16:0) + 2 H+ + 2 Ferredoxin (reduced) [2Fe-2S] + Oxygen -> 2 H2O + 2 Ferredoxin (oxidized) [2Fe-2S] + Sulfoquinovosyl diacylglycerol(16:2(9Z,12Z)/16:0) | chloroplast | - | G_300552 | -
Sulfoquinovosyl diacylglycerol-2-O-acyl transferase (20:5(5Z,8Z,11Z,14Z,17Z)/16:0)(SQDG-2-O-20:5(5Z,8Z,11Z,14Z,17Z)) | 1-5,8,11,14,17-Icosapentaenoyl-sn-glycerol-3-phosphate + Sulfoquinovosyl diacylglycerol(20:5(5Z,8Z,11Z,14Z,17Z)/16:0) -> Glycerol 3-phosphate + 2-O-acyl-sulfoquinovosyl diacylglycerol(20:5(5Z,8Z,11Z,14Z,17Z)/16:0/2-O-20:5(5Z,8Z,11Z,14Z,17Z)) | chloroplast | - | - | -